# Pantothenate and CoA biosynthesis - Listeria monocytogenes SLCC5850 (serotype 1/2a)
KEGG pathway lmoc00770
Organism: Listeria monocytogenes SLCC5850 (serotype 1/2a) (Prokaryotes > Bacteria > Bacilli > Listeria)
Derived from the reference map by orthology, which does not show that the pathway is active here.
Class: Metabolism > Metabolism of cofactors and vitamins

[Pantothenate biosynthesis, valine/L-aspartate => pantothenate (module M00119, complete in this genome)]
1) L-Valine <=> 3-Methyl-2-oxobutanoic acid. L-Valine + 2-Oxoglutarate <=> 3-Methyl-2-oxobutanoic acid + L-Glutamate (R01214, EC 2.6.1.42). Catalysed by branched-chain amino acid aminotransferase: ilvE (LMOSLCC5850_0984).
2) 3-Methyl-2-oxobutanoic acid => 2-Dehydropantoate. 5,10-Methylenetetrahydrofolate + 3-Methyl-2-oxobutanoic acid + H2O <=> Tetrahydrofolate + 2-Dehydropantoate (R01226, EC 2.1.2.11). Catalysed by 3-methyl-2-oxobutanoate hydroxymethyltransferase: panB (LMOSLCC5850_1964).
3) 2-Dehydropantoate <=> (R)-Pantoate. (R)-Pantoate + NADP+ <=> 2-Dehydropantoate + NADPH + H+ (R02472, EC 1.1.1.169). Catalysed by 2-dehydropantoate 2-reductase: panE (LMOSLCC5850_2107).
4) New starting compound: L-Aspartate => beta-Alanine. L-Aspartate <=> beta-Alanine + CO2 (R00489, EC 4.1.1.11). Catalysed by aspartate 1-decarboxylase: panD (LMOSLCC5850_1962).
5) (R)-Pantoate + beta-Alanine => Pantothenate. ATP + (R)-Pantoate + beta-Alanine <=> AMP + Diphosphate + Pantothenate (R02473, EC 6.3.2.1). Catalysed by pantoate--beta-alanine ligase: panC (LMOSLCC5850_1963).

[Coenzyme A biosynthesis, pantothenate => CoA (module M00120, complete in this genome)]
1) Pantothenate => D-4'-Phosphopantothenate. ATP + Pantothenate <=> ADP + D-4'-Phosphopantothenate (R03018, EC 2.7.1.33). Catalysed by type I pantothenate kinase: coaA (LMOSLCC5850_0925); type III pantothenate kinase: LMOSLCC5850_0215.
2) D-4'-Phosphopantothenate => (R)-4'-Phosphopantothenoyl-L-cysteine. CTP + D-4'-Phosphopantothenate + L-Cysteine <=> CMP + Diphosphate + (R)-4'-Phosphopantothenoyl-L-cysteine (R04231, EC 6.3.2.5). Catalysed by phosphopantothenoylcysteine decarboxylase / phosphopantothenate---cysteine ligase: coaBC (LMOSLCC5850_1887).
3) (R)-4'-Phosphopantothenoyl-L-cysteine => Pantetheine 4'-phosphate. (R)-4'-Phosphopantothenoyl-L-cysteine <=> Pantetheine 4'-phosphate + CO2 (R03269, EC 4.1.1.36). Catalysed by phosphopantothenoylcysteine decarboxylase / phosphopantothenate---cysteine ligase: coaBC.
4) Pantetheine 4'-phosphate <=> Dephospho-CoA. ATP + Pantetheine 4'-phosphate <=> Diphosphate + Dephospho-CoA (R03035, EC 2.7.7.3). Catalysed by pantetheine-phosphate adenylyltransferase: coaD (LMOSLCC5850_2113).
5) Dephospho-CoA => CoA. ATP + Dephospho-CoA <=> ADP + CoA (R00130, EC 2.7.1.24). Catalysed by dephospho-CoA kinase: coaE (LMOSLCC5850_1627).

[Further reactions]
CoA + Apo-[acyl-carrier protein] => Acyl-carrier protein + Adenosine 3',5'-bisphosphate. CoA + Apo-[acyl-carrier protein] <=> Adenosine 3',5'-bisphosphate + Acyl-carrier protein (R01625, EC 2.7.8.7). Catalysed by holo-[acyl-carrier protein] synthase: acpS (LMOSLCC5850_0886).
Pyruvate => (S)-2-Acetolactate. (S)-2-Acetolactate + CO2 <=> 2 Pyruvate (R00226, EC 2.2.1.6). Catalysed by acetolactate synthase I/II/III large subunit: ilvB (LMOSLCC5850_2046), alsS (LMOSLCC5850_2068); acetolactate synthase I/III small subunit: ilvN (LMOSLCC5850_2047).
(S)-2-Acetolactate => (R)-2,3-Dihydroxy-3-methylbutanoate. (R)-2,3-Dihydroxy-3-methylbutanoate + NADP+ <=> (S)-2-Acetolactate + NADPH + H+ (R04439, EC 1.1.1.86). Catalysed by ketol-acid reductoisomerase: ilvC (LMOSLCC5850_2048).
(R)-2,3-Dihydroxy-3-methylbutanoate => 3-Methyl-2-oxobutanoic acid. (R)-2,3-Dihydroxy-3-methylbutanoate <=> 3-Methyl-2-oxobutanoic acid + H2O (R04441, EC 4.2.1.9). Catalysed by dihydroxy-acid dehydratase: ilvD (LMOSLCC5850_2045).
Pantetheine => Pantetheine 4'-phosphate. ATP + Pantetheine <=> ADP + Pantetheine 4'-phosphate (R02971, EC 2.7.1.33). Catalysed by type I pantothenate kinase: coaA; type III pantothenate kinase: LMOSLCC5850_0215.
N-((R)-Pantothenoyl)-L-cysteine => (R)-4'-Phosphopantothenoyl-L-cysteine. ATP + N-((R)-Pantothenoyl)-L-cysteine <=> ADP + (R)-4'-Phosphopantothenoyl-L-cysteine (R04391, EC 2.7.1.33). Catalysed by type I pantothenate kinase: coaA; type III pantothenate kinase: LMOSLCC5850_0215.

[Modules complete in this genome]
Valine/isoleucine biosynthesis, pyruvate => valine / 2-oxobutanoate => isoleucine (M00019)
Pantothenate biosynthesis, valine/L-aspartate => pantothenate (M00119)
Coenzyme A biosynthesis, pantothenate => CoA (M00120)
